Cell Envelope Biosynthesis in Holdemanella biformis DSM 3989
Subsystem of EMBL GEMs Holdemanella biformis DSM 3989, a genome-scale metabolic model of Holdemanella biformis DSM 3989. It holds 34 reactions and 26 genes.
The model file names no subsystems; reactions are grouped by the subsystem or pathway that their identifiers have in BiGG, VMH, KEGG or MetaCyc, so a group may be only a fragment of its pathway.

1. D-alanine-D-alanine ligase (reversible), EC 6.3.2.4
   2 D-Alanine + ATP ⇌ ADP + D-Alanyl-D-alanine + H+ + Phosphate  (cytosol)
   Genes: EUBIFOR_RS02975 [WP_040466107_1]

2. UDP-N-acetylmuramoyl-L-alanyl-D-glutamyl-meso-2,6-diaminopimeloyl-D-alanyl-D-alanine synthetase, EC 6.3.2.10
   D-Alanyl-D-alanine + ATP + UDP-N-acetylmuramoyl-L-alanyl-D-gamma-glutamyl-meso-2,6-diaminopimelate → ADP + H+ + Phosphate + UDP-N-acetylmuramoyl-L-alanyl-D-glutamyl-meso-2,6-diaminopimeloyl-D-alanyl-D-alanine  (cytosol)
   Genes: EUBIFOR_RS02980 [WP_003864431_1]

3. Phospho-N-acetylmuramoyl-pentapeptide-transferase (meso-2,6-diaminopimelate), EC 2.7.8.13
   Undecaprenyl phosphate + UDP-N-acetylmuramoyl-L-alanyl-D-glutamyl-meso-2,6-diaminopimeloyl-D-alanyl-D-alanine → Undecaprenyl-diphospho-N-acetylmuramoyl-L-alanyl-D-glutamyl-meso-2,6-diaminopimeloyl-D-alanyl-D-alanine + UMP  (cytosol)
   Genes: mraY [WP_050755951_1]

4. UDP-N-acetylglucosamine-N-acetylmuramyl-(pentapeptide)pyrophosphoryl-undecaprenol N-acetylglucosamine transferase, EC 2.4.1.227
   UDP-N-acetyl-D-glucosamine + Undecaprenyl-diphospho-N-acetylmuramoyl-L-alanyl-D-glutamyl-meso-2,6-diaminopimeloyl-D-alanyl-D-alanine → H+ + Undecaprenyl-diphospho-N-acetylmuramoyl-(N-acetylglucosamine)-L-ala-D-glu-meso-2,6-diaminopimeloyl-D-ala-D-ala + UDP  (cytosol)
   Genes: murG [WP_040465965_1]

5. Fatty-acid-CoA ligase (tetradecenoate transport via vectoral Co-A coupling)
   ATP [cytosol] + CoA [cytosol] + H+ [periplasm] + Tetradecenoate (n-C14:1) [periplasm] → AMP [cytosol] + H+ [cytosol] + Diphosphate [cytosol] + Tetradecenoyl-CoA (n-C14:1CoA) [cytosol]

6. Fatty-acid-CoA thioesterase (tetradecenoate)
   H2O + Tetradecenoyl-CoA (n-C14:1CoA) → CoA + H+ + Tetradecenoate (n-C14:1)  (cytosol)

7. Fatty-acid-CoA ligase (hexadecenoate transport via vectoral Co-A coupling)
   ATP [cytosol] + CoA [cytosol] + H+ [periplasm] + Hexadecenoate (n-C16:1) [periplasm] → AMP [cytosol] + H+ [cytosol] + Hexadecenoyl-CoA (n-C16:1CoA) [cytosol] + Diphosphate [cytosol]

8. Fatty-acid-CoA thioesterase (hexadecenoate)
   H2O + Hexadecenoyl-CoA (n-C16:1CoA) → CoA + H+ + Hexadecenoate (n-C16:1)  (cytosol)

9. Glucosamine-1-phosphate N-acetyltransferase, EC 2.3.1.157
   Acetyl-CoA + D-Glucosamine 1-phosphate → N-Acetyl-D-glucosamine 1-phosphate + CoA + H+  (cytosol)
   Genes: EUBIFOR_RS00485 [WP_003863915_1] or EUBIFOR_RS01070 [WP_003864035_1] or EUBIFOR_RS09120 [WP_003865742_1]

10. UDP-N-acetylglucosamine diphosphorylase, EC 2.7.7.23
   N-Acetyl-D-glucosamine 1-phosphate + H+ + UTP → Diphosphate + UDP-N-acetyl-D-glucosamine  (cytosol)
   Genes: EUBIFOR_RS00485 [WP_003863915_1] or EUBIFOR_RS01070 [WP_003864035_1] or EUBIFOR_RS09120 [WP_003865742_1]

11. UDP-N-acetylglucosamine 1-carboxyvinyltransferase, EC 2.5.1.7
   Phosphoenolpyruvate + UDP-N-acetyl-D-glucosamine → Phosphate + UDP-N-acetyl-3-O-(1-carboxyvinyl)-D-glucosamine  (cytosol)
   Genes: EUBIFOR_RS04680 [WP_003864795_1]

12. UDP-N-acetylenolpyruvoylglucosamine reductase, EC 1.3.1.98
   H+ + NADPH + UDP-N-acetyl-3-O-(1-carboxyvinyl)-D-glucosamine → NADP+ + UDP-N-acetylmuramate  (cytosol)
   Genes: murB [WP_003863855_1]

13. UDP-N-acetylmuramoyl-L-alanine synthetase, EC 6.3.2.8
   L-Alanine + ATP + UDP-N-acetylmuramate → ADP + H+ + Phosphate + UDP-N-acetylmuramoyl-L-alanine  (cytosol)
   Genes: EUBIFOR_RS05380 [WP_003864946_1]

14. UDP-N-acetylmuramoyl-L-alanyl-D-glutamate synthetase, EC 6.3.2.9
   ATP + D-Glutamate + UDP-N-acetylmuramoyl-L-alanine → ADP + H+ + Phosphate + UDP-N-acetylmuramoyl-L-alanyl-D-glutamate  (cytosol)
   Genes: murD [WP_003865179_1]

15. UDP-N-acetylmuramoyl-L-alanyl-D-glutamyl-meso-2,6-diaminopimelate synthetase, EC 6.3.2.13
   Meso-2,6-Diaminoheptanedioate + ATP + UDP-N-acetylmuramoyl-L-alanyl-D-glutamate → ADP + H+ + Phosphate + UDP-N-acetylmuramoyl-L-alanyl-D-gamma-glutamyl-meso-2,6-diaminopimelate  (cytosol)
   Genes: EUBIFOR_RS05735 [WP_003865020_1] or EUBIFOR_RS05860 [WP_003865047_1]

16. Alpha-D-glucose cytidylyltransferase, EC 2.7.7.33
   CTP + D-Glucose 1-phosphate + H+ ⇌ Diphosphate + CDP-glucose  (cytosol)

17. CDP glucose 4 6 dehydratase, EC 4.2.1.45
   CDP-glucose → H2O + CDP-4-dehydro-6-deoxy-D-glucose  (cytosol)

18. CDP 4 dehydro 6 deoxyglucose reductase
   H+ + NADH + CDP-4-dehydro-6-deoxy-D-glucose → H2O + NAD+ + CDP-4-dehydro-3-6-dideoxy-D-glucose  (cytosol)

19. CDP abequose synthase
   H+ + NADH + CDP-4-dehydro-3-6-dideoxy-D-glucose → NAD+ + CDP-abequose  (cytosol)

20. Abequosyl transferase
   CDP-abequose + Undecaprenyl diphosphate galactose-rhamnose-mannose → CDP + H+ + Undecaprenyl diphosphate galactose-rhamnose-mannose-abequose  (cytosol)

21. O-antigen Acetyl-Transferase
   Acetyl-CoA + Undecaprenyl diphosphate galactose-rhamnose-mannose-abequose → CoA + Undecaprenyl diphosphate galactose-rhamnose-mannose-abequose-acetyl  (cytosol)

22. Glucose-1-phosphate thymidylyltransferase, EC 2.7.7.24
   DTTP + D-Glucose 1-phosphate + H+ → DTDPglucose + Diphosphate  (cytosol)
   Genes: EUBIFOR_RS00600 [WP_003863937_1] or rfbA [WP_040465984_1]

23. DTDPglucose 4,6-dehydratase, EC 4.2.1.46
   DTDPglucose → DTDP-4-dehydro-6-deoxy-D-glucose + H2O  (cytosol)
   Genes: rfbB [WP_003863930_1]

24. DTDP-4-dehydrorhamnose 3,5-epimerase, EC 5.1.3.13
   DTDP-4-dehydro-6-deoxy-D-glucose → DTDP-4-dehydro-6-deoxy-L-mannose  (cytosol)
   Genes: rfbC [WP_003863931_1]

25. DTDP-4-dehydrorhamnose reductase, EC 1.1.1.133
   DTDP-4-dehydro-6-deoxy-L-mannose + H+ + NADPH → DTDP-L-rhamnose + NADP+  (cytosol)
   Genes: rfbD [WP_003863929_1]

26. Rhamnosyl transferase
   DTDP-L-rhamnose + Undecaprenyl diphosphate galactose → DTDP + H+ + Undecaprenyl diphosphate galactose-rhamnose  (cytosol)

27. Mannosyl transferase
   GDP-D-mannose + Undecaprenyl diphosphate galactose-rhamnose → GDP + H+ + Undecaprenyl diphosphate galactose-rhamnose-mannose  (cytosol)

28. UTP-glucose-1-phosphate uridylyltransferase (irreversible), EC 2.7.7.9
   D-Glucose 1-phosphate + H+ + UTP → Diphosphate + UDPglucose  (cytosol)
   Genes: EUBIFOR_RS00490 [WP_003863916_1]

29. Glutamine-fructose-6-phosphate transaminase, EC 2.6.1.16
   D-Fructose 6-phosphate + L-Glutamine → D-Glucosamine 6-phosphate + L-Glutamate  (cytosol)
   Genes: EUBIFOR_RS02050 [WP_003864237_1] or glmS [WP_003865719_1]

30. Phosphoglucosamine mutase, EC 5.4.2.10
   D-Glucosamine 1-phosphate ⇌ D-Glucosamine 6-phosphate  (cytosol)
   Genes: glmM [WP_003865579_1]

31. Glutamate racemase, EC 5.1.1.3
   D-Glutamate ⇌ L-Glutamate  (cytosol)
   Genes: murI [WP_003863882_1]

32. Undecaprenyl-diphosphatase
   H2O + Undecaprenyl diphosphate → H+ + Phosphate + Undecaprenyl phosphate  (cytosol)
   Genes: EUBIFOR_RS06480 [WP_003865178_1] or WP_003865565.1 or EUBIFOR_RS01775 [WP_040466056_1]

33. Undecaprenol-phosphate galactosephosphotransferase
   2 H+ + Undecaprenyl phosphate + UDPgalactose → UMP + Undecaprenyl diphosphate galactose  (cytosol)

34. Undecaprenyl-diphosphatase (periplasm)
   H2O + Undecaprenyl diphosphate → H+ + Phosphate + Undecaprenyl phosphate  (extracellular space)
   Genes: EUBIFOR_RS06480 [WP_003865178_1]